Glycine, serine and threonine metabolism in an organism or community that the file does not name
Subsystem of Oliveira2022 - GSM Model of the Xylella fastidiosa’s_iMS508 (dfasasfa/Xyllela-ecModel-from-GECKO), a genome-scale metabolic model of an organism or community that the file does not name. It holds 22 reactions and 19 genes.

1. L-Aspartate4-semialdehyde+Orthophosphate+NADP+<=>4-Phospho-L-aspartate+NADPH+H+, EC 1.2.1.11
   NADP+ + L-Aspartate 4-semialdehyde + Orthophosphate <=> NADPH + H+ + 4-Phospho-L-aspartate  (cytoplasm)
   Genes: asd

2. O-Phospho-L-serine+H2O=>L-Serine+Orthophosphate, EC 3.1.3.3
   H2O + O-Phospho-L-serine => L-Serine + Orthophosphate  (periplasm)
   Genes: B9J09_RS00940

3. CDP-diacylglycerol+L-Serine=>CMP+Phosphatidylserine, EC 2.7.8.8
   L-Serine + CDP-diacylglycerol => CMP + Phosphatidylserine  (periplasm)
   Genes: B9J09_RS01930

4. L-Aspartate4-semialdehyde+NADPH+H+=>L-Homoserine+NADP+, EC 1.1.1.3
   NADPH + L-Aspartate 4-semialdehyde + H+ => L-Homoserine + NADP+  (cytoplasm)
   Genes: B9J09_RS03795

5. ATP+L-Homoserine=>ADP+O-Phospho-L-homoserine, EC 2.7.1.39
   L-Homoserine + ATP => ADP + O-Phospho-L-homoserine  (cytoplasm)
   Genes: B9J09_RS03800

6. O-Phospho-L-homoserine+H2O=>L-Threonine+Orthophosphate, EC 4.2.3.1
   H2O + O-Phospho-L-homoserine => L-Threonine + Orthophosphate  (cytoplasm)
   Genes: B9J09_RS03805

7. L-Threonine=>2-Oxobutanoate+Ammonia, EC 4.3.1.19
   L-Threonine => 2-Oxobutanoate + Ammonia  (cytoplasm)
   Genes: B9J09_RS06075

8. 2-Phospho-D-glycerate<=>3-Phospho-D-glycerate, EC 5.4.2.12, 5.4.2.11
   2-Phospho-D-glycerate <=> 3-Phospho-D-glycerate  (cytoplasm)
   Genes: gpmA

9. 3-Phospho-D-glycerate+NAD+<=>3-Phosphonooxypyruvate+NADH+H+, EC 1.1.1.95
   NAD+ + 3-Phospho-D-glycerate <=> 3-Phosphonooxypyruvate + NADH + H+  (cytoplasm)
   Genes: B9J09_RS03885

10. O-Phospho-L-serine+2-Oxoglutarate<=>3-Phosphonooxypyruvate+L-Glutamate, EC 2.6.1.52
   O-Phospho-L-serine + 2-Oxoglutarate <=> 3-Phosphonooxypyruvate + L-Glutamate  (cytoplasm)
   Genes: B9J09_RS03375

11. L-Aspartate4-semialdehyde+NADH+H+=>L-Homoserine+NAD+, EC 1.1.1.3
   L-Aspartate 4-semialdehyde + NADH + H+ => L-Homoserine + NAD+  (cytoplasm)
   Genes: B9J09_RS03795

12. Aminoacetone+CO2=>L-2-Amino-3-oxobutanoicacid, EC 1.1.1.381
   Aminoacetone + CO2 => L-2-Amino-3-oxobutanoic acid  (cytoplasm)
   Genes: B9J09_RS00620

13. L-Allothreonine+NADP+<=>L-2-Amino-3-oxobutanoicacid+NADPH+H+, EC 1.1.1.381
   L-Allothreonine + NADP+ <=> NADPH + H+ + L-2-Amino-3-oxobutanoic acid  (cytoplasm)
   Genes: B9J09_RS00620

14. ATP+L-Aspartate=>ADP+4-Phospho-L-aspartate, EC 2.7.2.4
   L-Aspartate + ATP => ADP + 4-Phospho-L-aspartate  (cytoplasm)
   Genes: B9J09_RS03795

15. O-Phospho-L-serine+H2O=>L-Serine+Orthophosphate, EC 3.1.3.3
   O-Phospho-L-serine + H2O => L-Serine + Orthophosphate  (cytoplasm)
   Genes: B9J09_RS00940

16. CDP-diacylglycerol+L-Serine=>CMP+Phosphatidylserine, EC 2.7.8.8
   CDP-diacylglycerol + L-Serine => Phosphatidylserine + CMP  (cytoplasm)
   Genes: B9J09_RS01930

17. 5,10-Methylenetetrahydrofolate+Glycine+H2O<=>Tetrahydrofolate+L-Serine, EC 2.1.2.1
   5,10-Methylenetetrahydrofolate + Glycine + H2O <=> L-Serine + Tetrahydrofolate  (cytoplasm)
   Genes: B9J09_RS09855

18. L-Serine+Indoleglycerolphosphate<=>L-Tryptophan+D-Glyceraldehyde3-phosphate+H2O, EC 4.2.1.20
   L-Serine + Indoleglycerol phosphate <=> D-Glyceraldehyde 3-phosphate + L-Tryptophan + H2O  (cytoplasm)
   Genes: B9J09_RS07885 and B9J09_RS07890

19. L-Serine=>Pyruvate+Ammonia, EC 4.3.1.17, 4.3.1.19
   L-Serine => Ammonia + Pyruvate  (cytoplasm)
   Genes: B9J09_RS06075

20. L-Serine+Hydrogensulfide=>L-Cysteine+H2O, EC 4.2.1.22
   L-Serine + Hydrogen sulfide => L-Cysteine + H2O  (cytoplasm)
   Genes: B9J09_RS02385

21. L-Serine+L-Homocysteine=>L-Cystathionine+H2O, EC 4.2.1.22
   L-Serine + L-Homocysteine => L-Cystathionine + H2O  (cytoplasm)
   Genes: B9J09_RS02385

22. Glycine+Tetrahydrofolate+NAD+=>5,10-Methylenetetrahydrofolate+Ammonia+CO2+NADH+H+, EC 1.4.4.2, 2.1.2.10, 1.8.1.4
   Tetrahydrofolate + Glycine + NAD+ => 5,10-Methylenetetrahydrofolate + Ammonia + CO2 + NADH + H+  (cytoplasm)
   Genes: (B9J09_RS07840 and gcvT and B9J09_RS10170) or (B9J09_RS07840 and gcvT and B9J09_RS07125)

Genes: asd, B9J09_RS07840, gcvT, B9J09_RS10170, B9J09_RS07125, B9J09_RS00940, B9J09_RS01930, B9J09_RS03795, gpmA, B9J09_RS06075, B9J09_RS00620, B9J09_RS03805, B9J09_RS03885, B9J09_RS09855, B9J09_RS07885, B9J09_RS07890, B9J09_RS03800, B9J09_RS03375, B9J09_RS02385